bigModelv3.8b (SandraCastilloPriego/CarveFungi): Reactions with no subsystem (part 7 of 13)
Organism: an organism or community that the file does not name
3079 reactions.

1443. 1-phosphatidyl-1D-myo-inositol SLIME rxn
   1-phosphatidyl-1D-myo-inositol(1-) -> 0.80903 1-phosphatidyl-1D-myo-inositol backbone + 0.51084 chain  (cytosol)

1444. 1-Phosphatidyl-1D-myo-inositol-4.5-bisphosphate inositoltrisphosphohydrolase (3.1.4.11)
   water + 1-phosphatidyl-1D-myo-inositol 4,5-bisphosphate(5-) -> 1,2-diacyl-sn-glycerol + H+ + 1D-myo-inositol 1,4,5-trisphosphate(6-)  (cytosol)

1445. ATP:1D-myo-inositol-1.4.5-trisphosphate 3-phosphotransferase (2.7.1.127)
   ATP(4-) + 1D-myo-inositol 1,4,5-trisphosphate(6-) -> ADP(3-) + H+ + 1D-myo-inositol 1,3,4,5-tetrakisphosphate(8-)  (cytosol)

1446. inositol-polyphosphate multikinase (2.7.1.151|2.7.1.159|2.7.1.140|2.7.1.127|2.7.1.134)
   ATP(4-) + 1D-myo-inositol 1,3,4,5-tetrakisphosphate(8-) -> ADP(3-) + H+ + 1D-myo-Inositol 1,3,4,5,6-pentakisphosphate  (cytosol)

1447. 5-Diphosphoinositol pentakisphosphate diphosphohydrolase(2.7.4.21|2.7.4.24|3.6.1.52|3.6.1.60)
   ATP(4-) + 1D-myo-Inositol 1,3,4,5,6-pentakisphosphate -> ADP(3-) + H+ + myo-inositol hexakisphosphate(12-)  (cytosol)

1448. inositol-polyphosphate multikinase (2.7.1.151|2.7.1.159|2.7.1.140|2.7.1.127|2.7.1.134)
   ATP(4-) + myo-inositol hexakisphosphate(12-) -> ADP(3-) + 4-diphospho-1D-myo-inositol pentakisphosphate  (cytosol)

1449. inositol-polyphosphate multikinase (2.7.1.151|2.7.1.159|2.7.1.140|2.7.1.127|2.7.1.134)
   ATP(4-) + 4-diphospho-1D-myo-inositol pentakisphosphate -> ADP(3-) + 1,5-bisdiphosphoinositol-1D-myo-inositol (1,2,3,6)tetrakisphosphate(14-)  (cytosol)

1450. multiple inositol-polyphosphate phosphatase (3.1.3.62|3.1.3.26)
   1,5-bisdiphosphoinositol-1D-myo-inositol (1,2,3,6)tetrakisphosphate(14-) + water -> 4-diphospho-1D-myo-inositol pentakisphosphate + hydrogenphosphate + H+  (cytosol)

1451. multiple inositol-polyphosphate phosphatase (3.1.3.62|3.1.3.26)
   water + 4-diphospho-1D-myo-inositol pentakisphosphate -> H+ + myo-inositol hexakisphosphate(12-) + hydrogenphosphate  (cytosol)

1452. inositol-polyphosphate multikinase (2.7.1.151|2.7.1.159|2.7.1.140|2.7.1.127|2.7.1.134)
   ATP(4-) + myo-inositol hexakisphosphate(12-) -> ADP(3-) + 6-diphospho-1D-myo-inositol (1,2,3,4,5)pentakisphosphate  (cytosol)

1453. inositol-polyphosphate multikinase (2.7.1.151|2.7.1.159|2.7.1.140|2.7.1.127|2.7.1.134)
   ATP(4-) + 6-diphospho-1D-myo-inositol (1,2,3,4,5)pentakisphosphate -> ADP(3-) + 5,6-bisdiphosphoinositol-1D-myoinositol (1,2,3,4)tetrakisphosphate(14-)  (cytosol)

1454. multiple inositol-polyphosphate phosphatase (3.1.3.62|3.1.3.26)
   5,6-bisdiphosphoinositol-1D-myoinositol (1,2,3,4)tetrakisphosphate(14-) + water -> 6-diphospho-1D-myo-inositol (1,2,3,4,5)pentakisphosphate + hydrogenphosphate + H+  (cytosol)

1455. multiple inositol-polyphosphate phosphatase (3.1.3.62|3.1.3.26)
   water + 6-diphospho-1D-myo-inositol (1,2,3,4,5)pentakisphosphate -> H+ + myo-inositol hexakisphosphate(12-) + hydrogenphosphate  (cytosol)

1456. ATP:1D-myo-inositol-hexakisphosphate 5-phosphotransferase (2.7.4.21)
   myo-inositol hexakisphosphate(12-) + ATP(4-) -> 5-diphospho-1D-myo-inositol pentakisphosphate + ADP(3-)  (cytosol)

1457. ATP:1D-myo-inositol-5-diphosphate-pentakisphosphate phosphotransferase (2.7.4.24)
   ATP(4-) + H+ + 5-diphospho-1D-myo-inositol pentakisphosphate -> ADP(3-) + 1,5-bis(diphospho)-1D-myo-inositol 2,3,4,6-tetrakisphosphate(13-)  (cytosol)

1458. multiple inositol-polyphosphate phosphatase (3.1.3.62|3.1.3.26)
   water + 1,5-bis(diphospho)-1D-myo-inositol 2,3,4,6-tetrakisphosphate(13-) -> 2 H+ + hydrogenphosphate + 5-diphospho-1D-myo-inositol pentakisphosphate  (cytosol)

1459. multiple inositol-polyphosphate phosphatase (3.1.3.62|3.1.3.26)
   water + 5-diphospho-1D-myo-inositol pentakisphosphate -> H+ + myo-inositol hexakisphosphate(12-) + hydrogenphosphate  (cytosol)

1460. ATP:1D-myo-inositol-hexakisphosphate phosphotransferase (2.7.4.24)
   myo-inositol hexakisphosphate(12-) + ATP(4-) -> 1-diphospho-1D-myo-inositol 2,3,4,5,6-pentakisphosphate(13-) + ADP(3-)  (cytosol)

1461. ATP:1D-myo-inositol 1-diphosphate 2.3.4.5.6-pentakisphosphate 5-phosphotransferase (2.7.4.21)
   ATP(4-) + H+ + 1-diphospho-1D-myo-inositol 2,3,4,5,6-pentakisphosphate(13-) -> ADP(3-) + 1,5-bis(diphospho)-1D-myo-inositol 2,3,4,6-tetrakisphosphate(13-)  (cytosol)

1462. (3.6.1.52)
   water + 1,5-bis(diphospho)-1D-myo-inositol 2,3,4,6-tetrakisphosphate(13-) -> 2 H+ + hydrogenphosphate + 1-diphospho-1D-myo-inositol 2,3,4,5,6-pentakisphosphate(13-)  (cytosol)

1463. multiple inositol-polyphosphate phosphatase (3.1.3.62|3.1.3.26)
   water + 1-diphospho-1D-myo-inositol 2,3,4,5,6-pentakisphosphate(13-) -> H+ + myo-inositol hexakisphosphate(12-) + hydrogenphosphate  (cytosol)

1464. multiple inositol-polyphosphate phosphatase (3.1.3.62|3.1.3.26)
   myo-inositol hexakisphosphate(12-) + water -> 1D-myo-Inositol 1,3,4,5,6-pentakisphosphate + hydrogenphosphate  (cytosol)

1465. multiple inositol-polyphosphate phosphatase (3.1.3.62|3.1.3.26)
   1D-myo-Inositol 1,3,4,5,6-pentakisphosphate + water -> 1D-myo-Inositol 1,4,5,6-tetrakisphosphate + hydrogenphosphate  (cytosol)

1466. ATP:1D-myo-inositol-1.4.5.6-tetrakisphosphate 3-phosphotransferase (2.7.1.151)
   ATP(4-) + 1D-myo-Inositol 1,4,5,6-tetrakisphosphate -> ADP(3-) + H+ + 1D-myo-Inositol 1,3,4,5,6-pentakisphosphate  (cytosol)

1467. multiple inositol-polyphosphate phosphatase (3.1.3.62|3.1.3.26)
   1D-myo-Inositol 1,3,4,5,6-pentakisphosphate + water -> 1D-myo-inositol 1,3,4,5-tetrakisphosphate(8-) + hydrogenphosphate  (cytosol)

1468. multiple inositol-polyphosphate phosphatase (3.1.3.62|3.1.3.26)
   1D-myo-Inositol 1,4,5,6-tetrakisphosphate + water -> 1D-myo-inositol 1,4,5-trisphosphate(6-) + hydrogenphosphate  (cytosol)

1469. ATP:1D-myo-inositol-1.4.5-trisphosphate 6-phosphotransferase (2.7.1.151)
   ATP(4-) + 1D-myo-inositol 1,4,5-trisphosphate(6-) -> ADP(3-) + H+ + 1D-myo-Inositol 1,4,5,6-tetrakisphosphate  (cytosol)

1470. D-myo-Inositol-1.4.5-trisphosphate 5-phosphohydrolase (3.1.3.56)
   water + 1D-myo-inositol 1,4,5-trisphosphate(6-) -> 1D-myo-inositol 1,4-bisphosphate(4-) + hydrogenphosphate  (cytosol)

1471. 3.1.3.8
   myo-inositol hexakisphosphate(12-) + water -> 1D-myo-Inositol 1,3,4,5,6-pentakisphosphate + hydrogenphosphate  (cytosol)

1472. CDP-diacylglycerol:L-serine 3-phosphatidyltransferase (2.7.8.8)
   CDP-diacylglycerol(2-) + L-serine zwitterion -> CMP(2-) + H+ + 3-sn-phosphatidyl-L-serine(1-)  (cytosol)

1473. Phsophatidyl-L-serine carboxy-lyase (4.1.1.65)
   H+ + 3-sn-phosphatidyl-L-serine(1-) -> carbon dioxide + phosphatidylethanolamine zwitterion  (cytosol)

1474. 3-sn-phosphatidyl-L-serine(1-) transport
   H+ + 3-sn-phosphatidyl-L-serine(1-) -> 0.7463 phosphoserine 1 g (monounsaturated)  (cytosol)

1475. phosphatidyl-L-serine SLIME rxn
   3-sn-phosphatidyl-L-serine(1-) -> 0.73396 phosphatidyl-L-serine backbone + 0.51084 chain  (cytosol)

1476. inositol-P-ceramide C (C24)  SLIME rxn
   inositol phosphorylceramide, ceramide-3 (24C) -> 0.92626 inositol-P-ceramide backbone + 0.65312 chain  (cytosol)

1477. 1.2.1.84
   2 H+ + 2 NADPH(4-) + stearoyl-CoA(4-) -> coenzyme A(4-) + 2 NADP(3-) + octadecan-1-ol  (cytosol)

1478. Palmitoyl-CoA:L-serine C-palmitoyltransferase (decarboxylating) (2.3.1.50)
   H+ + palmitoyl-CoA(4-) + L-serine zwitterion -> 3-dehydrosphinganinium(1+) + carbon dioxide + coenzyme A(4-)  (cytosol)

1479. palmitoyl-CoA hydrolase (3.1.2.2|3.1.2.22)
   water + palmitoyl-CoA(4-) -> coenzyme A(4-) + H+ + palmitate  (cytosol)

1480. 1.2.1.84
   2 H+ + palmitoyl-CoA(4-) + 2 NADPH(4-) -> coenzyme A(4-) + hexadecan-1-ol + 2 NADP(3-)  (cytosol)

1481. short-chain acyl-CoA dehydrogenase (1.3.8.1)
   (4Z,7Z,10Z)-hexadecatrienoyl-CoA + FAD(3-) -> (2E,4Z,7Z,10Z)-hexadecatetraenoyl-CoA + FADH2(2-)  (cytosol)

1482. 2.4-dienoyl-CoA reductase (NADPH) (1.3.1.34)
   (2E,4Z,7Z,10Z)-hexadecatetraenoyl-CoA + NADPH(4-) -> H+ + (3E,7Z,10Z)-hexadecatrienoyl-CoA + NADP(3-)  (cytosol)

1483. Delta3-Delta2-enoyl-CoA isomerase (5.3.3.8)
   (3E,7Z,10Z)-hexadecatrienoyl-CoA <-> (2E,7Z,10Z)-hexadecatrienoyl-CoA  (cytosol)

1484. short-chain acyl-CoA dehydrogenase (1.3.8.1)
   (9Z,12Z)-hexadecadienoyl-CoA + FAD(3-) -> (2E,9Z,12Z)-hexadecatrienoyl-CoA + FADH2(2-)  (cytosol)

1485. enoyl-CoA hydratase (4.2.1.17)
   (2E,9Z,12Z)-hexadecatrienoyl-CoA + water -> 3-hydroxy-(9Z,12Z)-hexadecadienoyl-CoA + 2 H+  (cytosol)

1486. styrene-oxide isomerase (epoxide-cleaving)
   (S)-Styrene oxide <-> phenylacetaldehyde  (cytosol)

1487. acyl-CoA hydrolase (3.1.2.2|3.1.2.20)
   water + decanoyl-CoA -> coenzyme A(4-) + H+ + decanoate  (cytosol)

1488. L-Isoleucine:tRNA(Ile) ligase (AMP-forming) (6.1.1.5)
   ATP(4-) + L-isoleucine zwitterion + TRNA(Ile) -> AMP(2-) + Ile-tRNA(Ile) + diphosphate(3-)  (cytosol)

1489. L-Phenylalanine:tRNA(Ala) ligase (AMP-forming) (6.1.1.20)
   ATP(4-) + L-phenylalanine zwitterion + TRNA(Phe) -> AMP(2-) + Phe-tRNA(Phe) + diphosphate(3-)  (cytosol)

1490. L-Serine:tRNA(Ser) ligase (AMP-forming) (6.1.1.11)
   ATP(4-) + L-serine zwitterion + TRNA(Ser) -> AMP(2-) + diphosphate(3-) + Ser-tRNA(Ser)  (cytosol)

1491. L-Threonine:tRNA(Thr) ligase (AMP-forming) (6.1.1.3)
   ATP(4-) + L-threonine zwitterion + TRNA(Thr) -> AMP(2-) + diphosphate(3-) + Thr-tRNA(Thr)  (cytosol)

1492. L-Tryptophan -tRNA(Trp) ligase (AMP-forming) (6.1.1.2)
   ATP(4-) + TRNA(Trp) + L-tryptophan zwitterion -> AMP(2-) + diphosphate(3-) + Trp-tRNA(Trp)  (cytosol)

1493. L-Tyrosine:tRNA(Tyr) ligase (AMP-forming) (6.1.1.1)
   ATP(4-) + TRNA(Tyr) + L-tyrosine zwitterion -> AMP(2-) + diphosphate(3-) + Tyr-tRNA(Tyr)  (cytosol)

1494. 4.3.1.-|4.3.1.3
   L-histidine zwitterion -> ammonium + trans-urocanate  (cytosol)

1495. triacylglycerol acylhydrolase (3.1.1.3)
   water + triglyceride -> 1,2-diacyl-sn-glycerol + fatty acid  (cytosol)

1496. phosphatidylethanolamine (1-16:0, 2-16:1) [endoplasmic reticulum membrane] SLIME rxn
   triglyceride -> 0.80532 triglyceride backbone + 0.76727 chain  (cytosol)

1497. inositol-P-ceramide B (C24)  SLIME rxn
   inositol phosphorylceramide, ceramide-2 (24C) -> 0.91026 inositol-P-ceramide backbone + 0.65312 chain  (cytosol)

1498. 1-acyl-sn-glycerol 3-phosphate phosphohydrolase (3.1.3.2|3.1.3.106)
   1-acyl-sn-glycerol 3-phosphate + water -> 1-acylglycerol + hydrogenphosphate  (cytosol)

1499. 3'-phospho-5'-adenylyl sulfate 3'-phosphohydrolase (3.1.3.7)
   water + 3'-phosphonato-5'-adenylyl sulfate(4-) -> 5'-adenylyl sulfate(2-) + hydrogenphosphate  (cytosol)

1500. ADP:sulfate adenylyltransferase (2.7.7.5)
   5'-adenylyl sulfate(2-) + hydrogenphosphate -> ADP(3-) + H+ + sulfate  (cytosol)

1501. APS:ATP adenylyltransferase (2.7.7.53)
   5'-adenylyl sulfate(2-) + ATP(4-) -> P(1),P(4)-bis(5'-adenosyl) tetraphosphate(4-) + sulfate  (cytosol)

1502. ADP:ATP adenylyltransferase (2.7.7.53)
   P(1),P(4)-bis(5'-adenosyl) tetraphosphate(4-) + hydrogenphosphate -> ADP(3-) + ATP(4-) + H+  (cytosol)

1503. ATP:D-glucosamine 6-phosphotransferase (2.7.1.1|2.7.1.8)
   ATP(4-) + D-glucosamine(1+) -> ADP(3-) + alpha-D-glucosamine 6-phosphate + H+  (cytosol)

1504. phosphofructokinase (2.7.1.11|2.7.1.56|2.7.1.144)
   ATP(4-) + D-tagatofuranose 6-bisphosphate -> ADP(3-) + H+ + D-tagatofuranose 1,6-bisphosphate  (cytosol)

1505. ATP:D-ribulose 5-phosphotransferase (2.7.1.16|2.7.1.47)
   ATP(4-) + D-ribulose -> ADP(3-) + H+ + D-ribulose 5-phosphate  (cytosol)

1506. Sugar-phosphate phosphohydrolase (3.1.3.23|3.1.3.-)
   water + D-ribulose 5-phosphate -> hydrogenphosphate + D-ribulose  (cytosol)

1507. D-ribulose 5-phosphate formate-lyase (L-3.4-dihydroxybutan-2-one 4-phosphate-forming) (4.1.99.12)
   D-ribulose 5-phosphate -> (2S)-2-hydroxy-3-oxobutyl phosphate(2-) + formate + H+  (cytosol)

1508. ATP:deoxyuridine 5'-phosphotransferase (2.7.1.21)
   ATP(4-) + 2'-deoxyuridine -> ADP(3-) + dUMP(2-) + H+  (cytosol)

1509. ATP:thymidine 5'-phosphotransferase (2.7.1.21)
   ATP(4-) + thymidine -> ADP(3-) + dTMP(2-) + H+  (cytosol)

1510. ATP:N-ribosylnicotinamide 5'-phosphotransferase (2.7.1.22)
   ATP(4-) + N-ribosylnicotinamide -> ADP(3-) + H+ + NMN(-)  (cytosol)

1511. ATP:pantothenate 4'-phosphotransferase (2.7.1.33)
   ATP(4-) + (R)-pantothenate -> (R)-4'-phosphonatopantothenate(3-) + ADP(3-) + H+  (cytosol)

1512. ATP:pyridoxal 5'-phosphotransferase (2.7.1.35)
   ATP(4-) + pyridoxaminium(1+) -> ADP(3-) + H+ + pyridoxamine 5'-phosphate(1-)  (cytosol)

1513. Pyridoxamine-5'-phosphate:oxygen oxidoreductase (deaminating) (1.4.3.5)
   water + dioxygen + pyridoxamine 5'-phosphate(1-) -> hydrogen peroxide + ammonium + pyridoxal 5'-phosphate(2-)  (cytosol)

1514. ATP:pyridoxine 5'-phosphotransferase (2.7.1.35)
   ATP(4-) + pyridoxine -> ADP(3-) + H+ + pyridoxine 5'-phosphate(2-)  (cytosol)

1515. Pyridoxine 5-phosphate:oxygen oxidoreductase (1.4.3.5)
   dioxygen + pyridoxine 5'-phosphate(2-) -> hydrogen peroxide + pyridoxal 5'-phosphate(2-)  (cytosol)

1516. ATP:(R)-mevalonate 5-phosphotransferase (2.7.1.36)
   ATP(4-) + (R)-mevalonate -> (R)-5-phosphonatomevalonate(3-) + ADP(3-) + H+  (cytosol)

1517. ATP:(R)-5-phosphomevalonate phosphotransferase (2.7.4.2)
   (R)-5-phosphonatomevalonate(3-) + ATP(4-) -> (R)-5-diphosphonatomevalonate(4-) + ADP(3-)  (cytosol)

1518. ATP:(R)-5-diphosphomevalonate carboxy-lyase (adding ATP) (4.1.1.33)
   (R)-5-diphosphonatomevalonate(4-) + ATP(4-) -> ADP(3-) + carbon dioxide + isopentenyl diphosphate + hydrogenphosphate  (cytosol)

1519. (2.5.1.-)
   all-trans-hexaprenyl diphosphate + isopentenyl diphosphate -> all-trans-heptaprenyl diphosphate + diphosphate(3-)  (cytosol)

1520. (2.5.1.-)
   all-trans-heptaprenyl diphosphate + isopentenyl diphosphate -> all-trans-octaprenyl diphosphate(3-) + diphosphate(3-)  (cytosol)

1521. (2.5.1.-)
   isopentenyl diphosphate + all-trans-pentaprenyl diphosphate(3-) -> all-trans-hexaprenyl diphosphate + diphosphate(3-)  (cytosol)

1522. Dimethylallyl-diphosphate:isopentenyl-diphosphate dimethylallyltranstransferase (2.5.1.1)
   dimethylallyl diphosphate + isopentenyl diphosphate -> geranyl diphosphate(3-) + diphosphate(3-)  (cytosol)

1523. Geranyl-diphosphate:isopentenyl-diphosphate geranyltrans-transferase (2.5.1.10)
   geranyl diphosphate(3-) + isopentenyl diphosphate -> 2-trans,6-trans-farnesyl diphosphate(3-) + diphosphate(3-)  (cytosol)

1524. trans.trans-Farnesyl-diphosphate:isopentenyl-diphosphate farnesyltranstransferase (2.5.1.29)
   2-trans,6-trans-farnesyl diphosphate(3-) + isopentenyl diphosphate -> geranylgeranyl diphosphate(3-) + diphosphate(3-)  (cytosol)

1525. Prenyl transferase paxC (2.5.1.-)
   geranylgeranyl diphosphate(3-) + (1S,2R)-1-C-(indol-3-yl)glycerol 3-phosphate(2-) -> D-glyceraldehyde 3-phosphate(2-) + 3-geranylgeranylindole + diphosphate(3-)  (cytosol)

1526. geranylgeranyl-diphosphate:geranylgeranyl-diphosphate geranylgeranyltransferase (15-cis-phytoene forming) (2.5.1.32)
   2 geranylgeranyl diphosphate(3-) -> 15-cis-phytoene + 2 diphosphate(3-)  (cytosol)

1527. 15-cis-phytoene:acceptor oxidoreductase (1.3.99.28|1.3.99.29|1.3.99.30|1.3.99.31)
   2 ferricytochrome c + 15-cis-phytoene -> 2 ferrocytochrome c + all-trans-phytofluene  (cytosol)

1528. 15-cis-phytoene:acceptor oxidoreductase (1.3.99.28|1.3.99.29|1.3.99.30|1.3.99.31|1.3.5.5)
   2 ferricytochrome c + all-trans-phytofluene -> 2 ferrocytochrome c + all-trans-zeta-carotene  (cytosol)

1529. zeta-Carotene, hydrogen-donor:oxygen oxidoreductase (1.3.5.6|1.3.99.26|1.3.99.28|1.3.99.30|1.3.99.31)
   2 ferricytochrome c + all-trans-zeta-carotene -> 2 ferrocytochrome c + neurosporene  (cytosol)

1530. Neurosporene, hydrogen-donor:oxygen oxidoreductase (1.3.5.6|1.3.99.26|1.3.99.30|1.3.99.31)
   2 ferricytochrome c + neurosporene -> lycopene + 2 ferrocytochrome c  (cytosol)

1531. 15-cis-phytoene:acceptor oxidoreductase (3,4-didehydrolycopene-forming)(1.3.99.30)
   lycopene + 2 ferricytochrome c -> all-trans-3,4-didehydrolycopene + 2 ferrocytochrome c  (cytosol)

1532. lycopene cyclase (5.5.1.19)
   all-trans-3,4-didehydrolycopene -> torulene  (cytosol)

1533. all-trans-3,4-didehydrolycopene conversion
   all-trans-3,4-didehydrolycopene + dioxygen -> apo-4'-lycopenal  (cytosol)

1534. carotenoid beta-end group lyase (decyclizing) (5.5.1.19)
   lycopene -> gamma-carotene  (cytosol)

1535. carotenoid beta-end group lyase (decyclizing) (5.5.1.19)
   gamma-carotene -> beta-Carotene  (cytosol)

1536. geranylgeranyl-diphosphate:isopentenyl-diphosphate transtransferase (2.5.1.81)
   geranylgeranyl diphosphate(3-) + isopentenyl diphosphate -> all-trans-pentaprenyl diphosphate(3-) + diphosphate(3-)  (cytosol)

1537. geranylgeranyl-diphosphate:isopentenyl-diphosphate transferase (adding 2 isopentenyl units) (2.5.1.82)
   geranylgeranyl diphosphate(3-) + 2 isopentenyl diphosphate -> all-trans-hexaprenyl diphosphate + 2 diphosphate(3-)  (cytosol)

1538. ent-copalyl-diphosphate lyase (5.5.1.13)
   geranylgeranyl diphosphate(3-) -> ent-copalyl diphosphate  (cytosol)

1539. ent-copalyl-diphosphate diphosphate-lyase (4.2.3.19)
   ent-copalyl diphosphate -> ent-kaurene + diphosphate(3-)  (cytosol)

1540. 4.2.3.45
   ent-copalyl diphosphate + water -> diphosphate(3-) + phyllocladan-16alpha-ol  (cytosol)

1541. 4.2.3.206
   geranylgeranyl diphosphate(3-) -> (-)-cyatha-3,12-diene + diphosphate(3-)  (cytosol)

1542. 5.5.1.-|5.5.1.14
   geranylgeranyl diphosphate(3-) -> 9alpha-copalyl diphosphate  (cytosol)

1543. 4.2.3.42
   9alpha-copalyl diphosphate + water -> aphidicolan-16beta-ol + diphosphate(3-)  (cytosol)

1544. 4.2.3.191
   geranylgeranyl diphosphate(3-) -> cycloaraneosene + diphosphate(3-)  (cytosol)

1545. 4.2.3.17
   geranylgeranyl diphosphate(3-) -> diphosphate(3-) + taxa-4,11-diene  (cytosol)

1546. 4.2.3.43
   geranylgeranyl diphosphate(3-) -> diphosphate(3-) + fusicocca-2,10(14)-diene  (cytosol)

1547. (2E.6E)-farnesyl-diphosphate:isopentenyl-diphosphate farnesyltranstransferase (adding 3 isopentenyl units) (2.5.1.83)
   2-trans,6-trans-farnesyl diphosphate(3-) + 3 isopentenyl diphosphate -> all-trans-hexaprenyl diphosphate + 3 diphosphate(3-)  (cytosol)

1548. (2E,6E)-farnesyl-diphosphate:isopentenyl-diphosphate cistransferase (2.5.1.87)
   2-trans,6-trans-farnesyl diphosphate(3-) + 13 isopentenyl diphosphate -> di,trans poly-cis-polyprenyl diphosphate + 13 diphosphate(3-)  (cytosol)

1549. 2.5.1.141
   2-trans,6-trans-farnesyl diphosphate(3-) + water + ferroheme b -> diphosphate(3-) + Fe(II)-heme o  (cytosol)

1550. 4.2.3.171
   2-trans,6-trans-farnesyl diphosphate(3-) + water -> (+)-corvol ether A + diphosphate(3-)  (cytosol)

1551. 4.2.3.163
   2-trans,6-trans-farnesyl diphosphate(3-) + water -> (+)-corvol ether B + diphosphate(3-)  (cytosol)

1552. 4.2.3.157
   2-trans,6-trans-farnesyl diphosphate(3-) + water -> (+)-isoafricanol + diphosphate(3-)  (cytosol)

1553. 4.2.3.194
   2-trans,6-trans-farnesyl diphosphate(3-) + water -> (5S,9S,10S)-drim-7-en-11-ol + diphosphate(3-)  (cytosol)

1554. 4.2.3.91
   2-trans,6-trans-farnesyl diphosphate(3-) + water -> cubebol + diphosphate(3-)  (cytosol)

1555. 4.2.3.74
   2-trans,6-trans-farnesyl diphosphate(3-) + water -> diphosphate(3-) + presilphiperfolan-8beta-ol  (cytosol)

1556. 4.2.3.57
   2-trans,6-trans-farnesyl diphosphate(3-) -> (-)-(E)-beta-caryophyllene + diphosphate(3-)  (cytosol)

1557. 4.2.3.23
   2-trans,6-trans-farnesyl diphosphate(3-) -> (+)-(R)-germacrene A + diphosphate(3-)  (cytosol)

1558. 4.2.3.9
   2-trans,6-trans-farnesyl diphosphate(3-) -> (+)-aristolochene + diphosphate(3-)  (cytosol)

1559. 4.2.3.198
   2-trans,6-trans-farnesyl diphosphate(3-) -> (+)-beta-selinene + diphosphate(3-)  (cytosol)

1560. 4.2.3.164
   2-trans,6-trans-farnesyl diphosphate(3-) -> (+)-eremophilene + diphosphate(3-)  (cytosol)

1561. 4.2.3.211
   2-trans,6-trans-farnesyl diphosphate(3-) -> (+)-exo-beta-bergamotene + diphosphate(3-)  (cytosol)

1562. 4.2.3.129
   2-trans,6-trans-farnesyl diphosphate(3-) -> (+)-sativene + diphosphate(3-)  (cytosol)

1563. 4.2.3.165
   2-trans,6-trans-farnesyl diphosphate(3-) -> (1R,4R,5S)-(-)-guaia-6,10(14)-diene + diphosphate(3-)  (cytosol)

1564. 4.2.3.46
   2-trans,6-trans-farnesyl diphosphate(3-) -> (3E,6E)-alpha-farnesene + diphosphate(3-)  (cytosol)

1565. 4.2.3.137
   2-trans,6-trans-farnesyl diphosphate(3-) -> (E)-2-epi-beta-caryophyllene + diphosphate(3-)  (cytosol)

1566. 4.2.3.47
   2-trans,6-trans-farnesyl diphosphate(3-) -> (E)-beta-farnesene + diphosphate(3-)  (cytosol)

1567. 4.2.3.133
   2-trans,6-trans-farnesyl diphosphate(3-) -> alpha-copaene + diphosphate(3-)  (cytosol)

1568. 4.2.3.104
   2-trans,6-trans-farnesyl diphosphate(3-) -> alpha-humulene + diphosphate(3-)  (cytosol)

1569. 4.2.3.125
   2-trans,6-trans-farnesyl diphosphate(3-) -> alpha-muurolene + diphosphate(3-)  (cytosol)

1570. 4.2.3.198
   2-trans,6-trans-farnesyl diphosphate(3-) -> alpha-selinene + diphosphate(3-)  (cytosol)

1571. 4.2.3.127
   2-trans,6-trans-farnesyl diphosphate(3-) -> beta-copaene + diphosphate(3-)  (cytosol)

1572. 4.2.3.128
   2-trans,6-trans-farnesyl diphosphate(3-) -> beta-cubebene + diphosphate(3-)  (cytosol)

1573. 4.2.3.100
   2-trans,6-trans-farnesyl diphosphate(3-) -> bicyclogermacrene + diphosphate(3-)  (cytosol)

1574. 4.2.3.135
   2-trans,6-trans-farnesyl diphosphate(3-) -> Delta(6)-protoilludene + diphosphate(3-)  (cytosol)

1575. 4.2.3.126
   2-trans,6-trans-farnesyl diphosphate(3-) -> diphosphate(3-) + gamma-muurolene  (cytosol)

1576. 4.2.3.7
   2-trans,6-trans-farnesyl diphosphate(3-) -> diphosphate(3-) + pentalenene  (cytosol)

1577. 4.2.3.6
   2-trans,6-trans-farnesyl diphosphate(3-) -> diphosphate(3-) + trichodiene  (cytosol)

1578. 4.2.3.88
   2-trans,6-trans-farnesyl diphosphate(3-) -> diphosphate(3-) + viridiflorene  (cytosol)

1579. 4.2.3.106
   geranyl diphosphate(3-) -> (E)-beta-ocimene + diphosphate(3-)  (cytosol)

1580. 4.2.3.15
   geranyl diphosphate(3-) -> beta-myrcene + diphosphate(3-)  (cytosol)

1581. (2E.6E)-farnesyl-diphosphate:isopentenyl-diphosphate farnesyltranstransferase (2.5.1.91)
   isopentenyl diphosphate + all-trans-nonaprenyl diphosphate -> all-trans-decaprenyl diphosphate + diphosphate(3-)  (cytosol)

1582. (2E.6E)-farnesyl-diphosphate:isopentenyl-diphosphate farnesyltranstransferase (2.5.1.91)
   all-trans-decaprenyl diphosphate + isopentenyl diphosphate -> diphosphate(3-) + di-trans,poly-cis-undecaprenyl diphosphate(3-)  (cytosol)

1583. (2E.6E)-farnesyl-diphosphate:isopentenyl-diphosphate farnesyltranstransferase (2.5.1.91)
   isopentenyl diphosphate + di-trans,poly-cis-undecaprenyl diphosphate(3-) -> all-trans-dodecaprenyl diphosphate(3-) + diphosphate(3-)  (cytosol)

1584. (2E.6E)-farnesyl-diphosphate:isopentenyl-diphosphate farnesyltranstransferase (2.5.1.91)
   all-trans-dodecaprenyl diphosphate(3-) + isopentenyl diphosphate -> diphosphate(3-) + tridecaprenyl diphosphate  (cytosol)

1585. (2E.6E)-farnesyl-diphosphate:isopentenyl-diphosphate farnesyltranstransferase (2.5.1.91)
   isopentenyl diphosphate + tridecaprenyl diphosphate -> diphosphate(3-) + tetradecaprenyl diphosphate  (cytosol)

1586. (2E.6E)-farnesyl-diphosphate:isopentenyl-diphosphate farnesyltranstransferase (2.5.1.91)
   isopentenyl diphosphate + tetradecaprenyl diphosphate -> pentadecaprenyl diphosphate + diphosphate(3-)  (cytosol)

1587. (2E.6E)-farnesyl-diphosphate:isopentenyl-diphosphate farnesyltranstransferase (2.5.1.91)
   isopentenyl diphosphate + pentadecaprenyl diphosphate -> hexadecaprenyl diphosphate + diphosphate(3-)  (cytosol)

1588. (2E.6E)-farnesyl-diphosphate:isopentenyl-diphosphate farnesyltranstransferase (2.5.1.91)
   hexadecaprenyl diphosphate + isopentenyl diphosphate -> heptadecaprenyl diphosphate + diphosphate(3-)  (cytosol)

1589. (2E.6E)-farnesyl-diphosphate:isopentenyl-diphosphate farnesyltranstransferase (2.5.1.91)
   heptadecaprenyl diphosphate + isopentenyl diphosphate -> octadecaprenyl diphosphate + diphosphate(3-)  (cytosol)

1590. (2E.6E)-farnesyl-diphosphate:isopentenyl-diphosphate farnesyltranstransferase (2.5.1.91)
   isopentenyl diphosphate + octadecaprenyl diphosphate -> nonadecaprenyl diphosphate + diphosphate(3-)  (cytosol)

1591. (2E.6E)-farnesyl-diphosphate:isopentenyl-diphosphate farnesyltranstransferase (2.5.1.91)
   isopentenyl diphosphate + nonadecaprenyl diphosphate -> icosaprenyl diphosphate + diphosphate(3-)  (cytosol)

1592. (2E.6E)-farnesyl-diphosphate:isopentenyl-diphosphate farnesyltranstransferase (2.5.1.91)
   icosaprenyl diphosphate + isopentenyl diphosphate -> henicosaprenyl diphosphate + diphosphate(3-)  (cytosol)

1593. (2E.6E)-farnesyl-diphosphate:isopentenyl-diphosphate farnesyltranstransferase (2.5.1.91)
   henicosaprenyl diphosphate + isopentenyl diphosphate -> docosaprenyl diphosphate + diphosphate(3-)  (cytosol)

1594. Isopentenyl-diphosphate delta3-delta2-isomerase (5.3.3.2)
   isopentenyl diphosphate <-> dimethylallyl diphosphate  (cytosol)

1595. 2.5.1.34
   dimethylallyl diphosphate + L-tryptophan zwitterion -> 4-(3-methylbut-2-enyl)-L-tryptophan + diphosphate(3-)  (cytosol)

1596. 2.5.1.92
   dimethylallyl diphosphate + isopentenyl diphosphate -> 2-trans,6-trans-farnesyl diphosphate(3-) + diphosphate(3-)  (cytosol)

1597. ribitol kinase
   ATP(4-) + D-ribitol -> ADP(3-) + H+ + D-ribitol 5-phosphate  (cytosol)

1598. sugar phosphatase (3.1.3.23)
   water + D-ribitol 5-phosphate -> hydrogenphosphate + D-ribitol  (cytosol)

1599. ATP:4-amino-5-hydroxymethyl-2-methylpyrimidine 5-phosphotransferase (2.7.1.49)
   4-amino-5-hydroxymethyl-2-methylpyrimidine + ATP(4-) -> 4-amino-2-methyl-5-phosphonatooxymethylpyrimidine(2-) + ADP(3-) + H+  (cytosol)

1600. ATP:4-methyl-5-(2-hydroxyethyl)-thiazole 2-phosphotransferase (2.7.1.50)
   5-(2-hydroxyethyl)-4-methylthiazole + ATP(4-) -> 4-methyl-5-(2-phosphonatooxyethyl)thiazole(2-) + ADP(3-) + H+  (cytosol)

1601. ATP:L-fuculose 1-phosphotransferase (2.7.1.51)
   ATP(4-) + L-fuculose -> ADP(3-) + L-fuculose 1-phosphate(2-) + H+  (cytosol)

1602. ATP:N-acyl-D-mannosamine 6-phosphotransferase (2.7.1.60)
   N-acetyl-D-mannosamine + ATP(4-) -> N-acetyl-D-mannosamine 6-phosphate(2-) + ADP(3-) + H+  (cytosol)

1603. ATP:shikimate 3-phosphotransferase (2.7.1.71)
   ATP(4-) + shikimate -> ADP(3-) + 2 H+ + shikimate 5-phosphate(3-)  (cytosol)

1604. ATP:polyphosphate phosphotransferase (2.7.4.1)
   ATP(4-) + water -> ADP(3-) + 2 H+ + polyphosphate  (cytosol)

1605. polyphosphate polyphosphohydrolase (3.6.1.10)
   water + polyphosphate -> hydrogenphosphate + H+  (cytosol)

1606. ATP:dAMP phosphotransferase (2.7.4.3|2.7.4.11)
   ATP(4-) + dAMP(2-) -> ADP(3-) + dADP(3-)  (cytosol)

1607. ATP:thiamine diphosphotransferase (2.7.6.2)
   ATP(4-) + thiamine(1+) -> AMP(2-) + H+ + thiamine(+) diphosphate(3-)  (cytosol)

1608. ATP aminohydrolase (3.5.4.18)
   ATP(4-) + water + H+ -> ITP(4-) + ammonium  (cytosol)

1609. ITP:D-tagatose 6-phosphate 1-phosphotransferase (2.7.1.11)
   ITP(4-) + D-tagatofuranose 6-bisphosphate -> H+ + IDP(3-) + D-tagatofuranose 1,6-bisphosphate  (cytosol)

1610. ITP phosphohydrolase (3.6.1.5)
   water + ITP(4-) -> H+ + IDP(3-) + hydrogenphosphate  (cytosol)

1611. ATP diphosphate-lyase (cyclizing; 3'.5'-cyclic-AMP-forming) (4.6.1.1)
   ATP(4-) -> 3',5'-cyclic AMP(1-) + diphosphate(3-)  (cytosol)

1612. adenosine 3'.5'-phosphate 5'-nucleotidohydrolase (3.1.4.17|3.1.4.53)
   3',5'-cyclic AMP(1-) + water -> AMP(2-) + H+  (cytosol)

1613. 6.3.4.-|6.3.4.16|6.3.4.10|6.3.4.11|6.3.4.15|6.3.4.9
   2 ATP(4-) + hydrogencarbonate + ammonium -> 2 ADP(3-) + carbamoyl phosphate(2-) + 2 H+ + hydrogenphosphate  (cytosol)

1614. 2.7.1.232
   ATP(4-) + water + levoglucosan -> ADP(3-) + alpha-D-glucose 6-phosphate(2-) + H+  (cytosol)

1615. 5.1.1.-|5.1.1.11
   ATP(4-) + water + L-phenylalanine zwitterion -> AMP(2-) + D-phenylalanine + diphosphate(3-) + H+  (cytosol)

1616. 2.7.4.-|2.7.4.26
   ATP(4-) + isopentenyl phosphate -> ADP(3-) + isopentenyl diphosphate  (cytosol)

1617. 1.2.1.30
   trans-cinnamate(1-) + ATP(4-) + H+ + NADPH(4-) -> cinnamaldehyde + AMP(2-) + diphosphate(3-) + NADP(3-)  (cytosol)

1618. ATP:(S)-4,5-dihydroxypentane-2,3-dione 5-phosphotransferase
   ATP(4-) + (S)-4,5-dihydroxypentane-2,3-dione + H+ -> ADP(3-) + (4S)-4-Hydroxy-5-phosphooxypentane-2,3-dione  (cytosol)

1619. ATP:L-threonyl,bicarbonate adenylyltransferase
   ATP(4-) + hydrogencarbonate + D-threonine -> diphosphate(3-) + water + L-threonylcarbamoyl adenylate  (cytosol)

1620. (3.6.1.17|3.6.1.40.5)
   P(1),P(4)-bis(5'-adenosyl) tetraphosphate(4-) + water -> AMP(2-) + ATP(4-) + 2 H+  (cytosol)

1621. P1.P4-bis(5'-adenosyl)-tetraphosphate nucleotidebisphosphohydrolase (3.6.1.41)
   P(1),P(4)-bis(5'-adenosyl) tetraphosphate(4-) + water -> 2 ADP(3-) + 2 H+  (cytosol)

1622. acyl-CoA hydrolase (3.1.2.2|3.1.2.20)
   pentanoyl-CoA(4-) + water -> pentanoate + coenzyme A(4-) + H+  (cytosol)

1623. L-threonine ammonia-lyase (4.3.1.17|4.3.1.19)
   L-threonine zwitterion -> 2-oxobutanoate + ammonium  (cytosol)

1624. N-(5-Phospho-D-ribosyl)anthranilate ketol-isomerase (5.3.1.24)
   N-(5-phosphonato-beta-D-ribosyl)anthranilate -> 1-(2-carboxylatophenylamino)-1-deoxy-D-ribulose 5-phosphate(3-)  (cytosol)

1625. 1-(2-Carboxyphenylamino)-1-deoxy-D-ribulose-5-phosphate carboxy-lyase(cyclizing) (4.1.1.48)
   1-(2-carboxylatophenylamino)-1-deoxy-D-ribulose 5-phosphate(3-) + H+ -> (1S,2R)-1-C-(indol-3-yl)glycerol 3-phosphate(2-) + carbon dioxide + water  (cytosol)

1626. L-serine hydro-lyase [adding 1-C-(indol-3-yl)glycerol 3-phosphate L-tryptophan and glyceraldehyde-3-phosphate-forming] (4.2.1.20)
   (1S,2R)-1-C-(indol-3-yl)glycerol 3-phosphate(2-) + L-serine zwitterion -> D-glyceraldehyde 3-phosphate(2-) + water + L-tryptophan zwitterion  (cytosol)

1627. L-Tryptophan:phenylpyruvate aminotransferase (2.6.1.28)
   keto-phenylpyruvate + L-tryptophan zwitterion -> 3-(indol-3-yl)pyruvate + L-phenylalanine zwitterion  (cytosol)

1628. L-Phenylalanine:oxygen oxidoreductase (deaminating) (1.4.3.2)
   water + dioxygen + L-phenylalanine zwitterion -> hydrogen peroxide + ammonium + keto-phenylpyruvate  (cytosol)

1629. phenylpyruvate carboxy-lyase (phenylacetaldehyde-forming) (4.1.1.43|4.1.1.-)
   H+ + keto-phenylpyruvate -> carbon dioxide + phenylacetaldehyde  (cytosol)

1630. L-phenylalanine carboxy-lyase (phenylethylamine-forming) (4.1.1.28|4.1.1.53)
   H+ + L-phenylalanine zwitterion -> carbon dioxide + 2-phenylethanaminium  (cytosol)

1631. Phenethylamine:oxygen oxidoreductase (deaminating) (1.4.3.4|1.4.3.21)
   water + dioxygen + 2-phenylethanaminium -> hydrogen peroxide + ammonium + phenylacetaldehyde  (cytosol)

1632. L-phenylalanine ammonia-lyase (trans-cinnamate-forming) (4.3.1.24|4.3.1.25)
   L-phenylalanine zwitterion -> trans-cinnamate(1-) + ammonium  (cytosol)

1633. trans-cinnamate carboxy-lyase (4.1.1.102)
   trans-cinnamate(1-) + H+ -> vinylbenzene + carbon dioxide  (cytosol)

1634. enoyl-CoA hydratase (4.2.1.17|4.2.1.74)
   trans-cinnamate(1-) + water -> (E)-3-phenyl-3-hydroxy-propanoic acid  (cytosol)

1635. chorismate pyruvate-lyase (amino-accepting anthranilate-forming) (4.1.3.27)
   chorismate(2-) + ammonium -> anthranilate + water + H+ + pyruvate  (cytosol)

1636. Chorismate pyruvatemutase (5.4.99.5)
   chorismate(2-) -> (1s,4s)-prephenate(2-)  (cytosol)

1637. prephenate hydro-lyase (decarboxylating phenylpyruvate-forming) (4.2.1.51|4.2.1.91)
   H+ + (1s,4s)-prephenate(2-) -> carbon dioxide + water + keto-phenylpyruvate  (cytosol)

1638. 5.4.4.2
   chorismate(2-) -> isochorismate  (cytosol)

1639. 3.3.2.-|3.3.2.1
   water + isochorismate -> (2S,3S)-2,3-dihydroxy-2,3-dihydrobenzoate + pyruvate  (cytosol)

1640. 4-amino-4-deoxychorismate pyruvate-lyase (4.1.3.38)
   4-amino-4-deoxychorismate(1-) -> 4-aminobenzoate + H+ + pyruvate  (cytosol)

1641. L-saccharopine:oxygen oxidoreductase (L-glutamate forming) (1.5.3.18)
   water + dioxygen + L-saccharopinate -> L-2-aminoadipate 6-semialdehyde + L-glutamate + hydrogen peroxide  (cytosol)

1642. L-Tyrosine:oxygen oxidoreductase (deaminating) (1.4.3.2)
   water + dioxygen + L-tyrosine zwitterion -> 3-(4-hydroxyphenyl)pyruvate + hydrogen peroxide + ammonium  (cytosol)

1643. L-tyrosine carboxy-lyase (tyramine-forming) (4.1.1.25|4.1.1.28)
   H+ + L-tyrosine zwitterion -> carbon dioxide + tyraminium(1+)  (cytosol)

1644. Tyramine:oxygen oxidoreductase(deaminating)(flavin-containing) (1.4.3.4|1.4.3.21|1.4.9.2)
   water + dioxygen + tyraminium(1+) -> (4-hydroxyphenyl)acetaldehyde + hydrogen peroxide + ammonium  (cytosol)

1645. 1.14.18.-|1.14.18.1
   L-tyrosine zwitterion + dioxygen -> water + L-dopaquinone  (cytosol)

1646. R02962
   L-dopaquinone <-> 2-Carboxy-2,3-dihydro-5,6-dihydroxyindole  (cytosol)

1647. R03674
   2-Carboxy-2,3-dihydro-5,6-dihydroxyindole <-> 5,6-Dihydroxyindole + carbon dioxide + 2 H+  (cytosol)

1648. 5,6-dihydroxyindole:oxygen oxidoreductase
   2 5,6-Dihydroxyindole + dioxygen <-> 2 Indole-5,6-quinone + 2 water  (cytosol)

1649. R04886
   Indole-5,6-quinone + dioxygen <-> Eumelanin + water  (cytosol)

1650. trans-feruloyl-CoA hydratase (4.2.1.101)
   feruloyl-CoA(4-) + water -> 3-hydroxy-3-(4-hydroxy-3-methoxyphenyl)propanoyl-CoA(4-)  (cytosol)

1651. 4.1.2.61
   3-hydroxy-3-(4-hydroxy-3-methoxyphenyl)propanoyl-CoA(4-) -> vanillin + acetyl-CoA(4-)  (cytosol)

1652. Dephospho-CoA nucleotidohydrolase (3.6.1.9)
   3'-dephospho-CoA(2-) + water -> AMP(2-) + 2 H+ + D-pantetheine 4'-phosphate(2-)  (cytosol)

1653. pimeloyl-[acyl-carrier protein]-methyl-ester hydrolase
   pimelate-methylester-[acp] + water <-> pimeloyl-[acp] + methanol  (cytosol)

1654. methanol:hydrogen-peroxide oxidoreductase (1.11.1.6|1.11.1.7|1.11.1.21)
   methanol + hydrogen peroxide -> formaldehyde + 2 water  (cytosol)

1655. beta-ketoacyl synthetase (2.3.1.41)
   octanoyl-[acp] + malonyl-[acp] + H+ -> 3-oxo-decanoyl-[acp] + holo-[acp] + carbon dioxide  (cytosol)

1656. Tetradecanoyl-[acyl-carrier protein]:malonyl-[acyl-carrier-protein] C-acyltransferase (decarboxylating) (2.3.1.86)
   tetradecanoyl-[acp] + malonyl-[acp] + H+ -> 3-oxo-hexadecanoyl-[acp] + holo-[acp] + carbon dioxide  (cytosol)

1657. 10-Formyltetrahydrofolate amidohydrolase (3.5.1.10)
   10-formyltetrahydrofolate(2-) + water -> formate + H+ + (6S)-5,6,7,8-tetrahydrofolate  (cytosol)

1658. 4-Coumaroyl-CoA:shikimate O-(hydroxycinnamoyl)transferase(2.3.1.133)
   4-coumaroyl-CoA + shikimate -> 5-O-(4-coumaroyl)shikimate + coenzyme A(4-) + H+  (cytosol)

1659. 4.4.1.-|4.4.1.21
   S-(5-deoxy-D-ribos-5-yl)-L-homocysteine -> (S)-4,5-dihydroxypentane-2,3-dione + L-homocysteine zwitterion  (cytosol)

1660. (4.1.1.102)
   trans-caffeate + H+ -> vinylcatechol + carbon dioxide  (cytosol)

1661. 3.5.1.-|3.5.1.116
   (-)-ureidoglycolate + 2 H+ + water -> carbon dioxide + glyoxylate + 2 ammonium  (cytosol)

1662. sarcosine:oxygen oxidoreductase (demethylating) (1.5.3.1)
   water + dioxygen + sarcosine zwitterion -> formaldehyde + glycine zwitterion + hydrogen peroxide  (cytosol)

1663. carnitne shuttle transport of (9Z,12Z)-hexadecadienoy
   (9Z,12Z)-hexadecadienoyl-CoA + L-carnitine -> (9Z,12Z)-hexadecadienoyl-carnitine + coenzyme A(4-)  (cytosol)

1664. O-phospho-L-serine phosphohydrolase (3.1.3.3)
   water + O-phosphonato-L-serine -> hydrogenphosphate + L-serine zwitterion  (cytosol)

1665. L-serine ammonia-lyase (4.3.1.17|4.3.1.19)
   L-serine zwitterion -> ammonium + pyruvate  (cytosol)

1666. 5.1.1.-|5.1.1.18
   L-serine zwitterion -> D-serine  (cytosol)

1667. 4.3.1.-|4.3.1.18
   D-serine -> ammonium + pyruvate  (cytosol)

1668. NoEC
   3-phosphonatooxypyruvate(3-) + water -> 3-hydroxypyruvate + hydrogenphosphate  (cytosol)

1669. D-Mannitol-1-phosphate phosphohydrolase (3.1.3.22)
   water + D-mannitol 1-phosphate(2-) -> D-mannitol + hydrogenphosphate  (cytosol)

1670. dATP:D-glucosamine 6-phosphotransferase (2.7.1.1)
   dATP(4-) + D-glucosamine(1+) -> dADP(3-) + alpha-D-glucosamine 6-phosphate + H+  (cytosol)

1671. (3.6.1.5)
   dATP(4-) + 2 water -> dAMP(2-) + 2 H+ + 2 diphosphate(3-)  (cytosol)

1672. adenylate kinase (2.7.4.3)
   dAMP(2-) + dATP(4-) -> 2 dADP(3-)  (cytosol)

1673. (3.6.1.15)
   dATP(4-) + water -> dADP(3-) + H+ + hydrogenphosphate  (cytosol)

1674. ethyl-(2S)-lactate esterase, c
   (S)-lactate + ethanol + H+ <-> water + ethyl (2S)-lactate  (cytosol)

1675. (R)-lactate hydro-lyase
   water + methylglyoxal -> (R)-lactate + H+  (cytosol)

1676. 1.2.3.15
   water + methylglyoxal + dioxygen -> H+ + hydrogen peroxide + pyruvate  (cytosol)

1677. hydrogen-peroxide:hydrogen-peroxide oxidoreductase (1.11.1.6|1.11.1.21)
   2 hydrogen peroxide -> 2 water + dioxygen  (mitochondrion)

1678. 2-hydroxyglutarate dehydrogenase (1.1.99.2)
   (R)-2-hydroxyglutarate + dioxygen -> 2-oxoglutarate + hydrogen peroxide  (mitochondrion)